Pyruvate metabolism in Acinetobacter baumannii OIFC110
Subsystem of AGORA2 Acinetobacter baumannii OIFC110, a genome-scale metabolic model of Acinetobacter baumannii OIFC110, version 2.01. It holds 18 reactions and 25 genes.

- Aminoacetaldehyde + H2O + NAD+ <=> Glycine + 2 H+ + NADH in the cytosol. aldehyde dehydrogenase (aminoacetaldehyde, nad[c]) (EC 1.2.1.3), encoded by ACIN5110_RS06145 or ACIN5110_RS20500 or ACIN5110_RS06835 or ACIN5110_RS22045 or ACIN5110_RS09955 or ACIN5110_RS18795. MetaNetX MNXR27865.
- Acetate + ATP <=> Acetyl phosphate + ADP in the cytosol. acetate kinase (EC 2.7.2.1), encoded by ACIN5110_RS09785. MetaNetX MNXR390.
- Acetyl-CoA + phosphate <=> Acetyl phosphate + CoA in the cytosol. phosphotransacetylase (EC 2.3.1.8), encoded by ACIN5110_RS09790. MetaNetX MNXR4502.
- CO2 + NADH + Succinyl-CoA => 2-Oxoglutarate + CoA + NAD+ in the cytosol. 2-Oxogluterate synthase (EC 1.2.4.2, 1.8.1.4, 2.3.1.61), encoded by ACIN5110_RS12885 or ACIN5110_RS12895 or ACIN5110_RS12890. MetaNetX MNXR595.
- D-Glyceraldehyde + H+ + NADH <=> Glycerol + NAD+ in the cytosol. alcohol dehydrogenase (glycerol) (EC 1.1.1.1), encoded by ACIN5110_RS14425 or ACIN5110_RS12815 or ACIN5110_RS20515 or ACIN5110_RS23105 or ACIN5110_RS20775. MetaNetX MNXR68334.
- 2 Ferricytochrome c + L-lactate => 2 Ferrocytochrome C + 2 H+ + Pyruvate in the cytosol. L-Lactate dehydrogenase, irreversible, encoded by ACIN5110_RS15395.
- D-lactate + NAD+ <=> H+ + NADH + Pyruvate in the cytosol. D-Lactate Dehydrogenase (EC 1.1.1.28), encoded by ACIN5110_RS15400. Rhea 16372; KEGG R00704; MetaNetX MNXR101037.
- H+ + Pyruvate => Acetaldehyde + CO2 in the cytosol. pyruvate decarboxylase (EC 4.1.1.1), encoded by ACIN5110_RS18805. MetaNetX MNXR4550.
- Acetaldehyde + CoA + NAD+ <=> Acetyl-CoA + H+ + NADH in the cytosol. acetaldehyde dehydrogenase (acetylating) (EC 1.2.1.10), no gene assigned. MetaNetX MNXR353.
- Acetyl-CoA + Carboxybiotin-carboxyl-carrier protein => Holocarboxylase (biotin covalent bound to Lys residue of apoC) + Malonyl-CoA in the cytosol. Acetyl-CoA:carbon-dioxide ligase (ADP-forming) (EC 6.4.1.2), encoded by ACIN5110_RS16225 and ACIN5110_RS09205. MetaNetX MNXR48676.
- L-lactate + Ubiquinone-8 => Pyruvate + Ubiquinol-8 in the cytosol. L-Lactate dehydrogenase (ubiquinone) (EC 1.1.2.3), encoded by ACIN5110_RS15395. MetaNetX MNXR55668.
- L-lactate + Menaquinone 8 => Menaquinol 8 + Pyruvate in the cytosol. L-Lactate dehydrogenase (menaquinone) (EC 1.1.2.3), encoded by ACIN5110_RS15395. MetaNetX MNXR69304.
- L-malate + NADP+ => CO2 + NADPH + Pyruvate in the cytosol. Malic Enzyme (NADP) (EC 1.1.1.40), encoded by ACIN5110_RS19310. Rhea 18256; KEGG R00216; MetaNetX MNXR101443.
- H+ + Oxaloacetate + phosphate <=> CO2 + H2O + Phosphoenolpyruvate in the cytosol. phosphoenolpyruvate carboxylase, reversible (EC 4.1.1.31), encoded by ACIN5110_RS14495. MetaNetX MNXR4381.
- 2 Ferricytochrome c + D-lactate => 2 Ferrocytochrome C + 2 H+ + Pyruvate in the cytosol. D-Lactate dehydrogenase irreversible (EC 1.1.2.4, 1.1.2.5), encoded by ACIN5110_RS15400. MetaNetX MNXR68632.
- H2O + (R)-S-lactoylglutathionate(1-) => Reduced glutathione + H+ + D-lactate in the cytosol. Hydroxyacylglutathione Hydrolase (EC 3.1.2.6), encoded by ACIN5110_RS20045. Rhea 25248; KEGG R01736; MetaNetX MNXR100353.
- Reduced glutathione + methylglyoxal => (R)-S-lactoylglutathionate(1-) in the cytosol. Lactoylglutathione Lyase (EC 4.4.1.5), encoded by ACIN5110_RS18915. Rhea 19072; KEGG R02530; MetaNetX MNXR100355.
- D-lactate + Ubiquinone-8 => Pyruvate + Ubiquinol-8 in the cytosol. D-lactate dehydrogenase (EC 1.1.2.4), encoded by ACIN5110_RS15400. MetaNetX MNXR69308.

Genes: ACIN5110_RS06145, ACIN5110_RS20500, ACIN5110_RS06835, ACIN5110_RS22045, ACIN5110_RS09955, ACIN5110_RS18795, ACIN5110_RS16225, ACIN5110_RS09205, ACIN5110_RS09785, ACIN5110_RS12885, ACIN5110_RS12895, ACIN5110_RS12890, ACIN5110_RS14425, ACIN5110_RS12815, ACIN5110_RS20515, ACIN5110_RS23105, ACIN5110_RS20775, ACIN5110_RS15400, ACIN5110_RS20045, ACIN5110_RS18915, ACIN5110_RS15395, ACIN5110_RS19310, ACIN5110_RS14495, ACIN5110_RS09790, ACIN5110_RS18805